Pathway: Biosynthesis of amino acids - Geitlerinema sp. PCC 7407
KEGG pathway gei01230
Organism: Geitlerinema sp. PCC 7407 (Prokaryotes > Bacteria > Cyanobacteriota > Geitlerinema)
Projected from a reference pathway through KEGG orthologs, so not all of it need apply to this organism.
Only part of this genome's gene assignments is listed here.
Class: Pathway map

This map presents a modular architecture of the biosynthesis pathways of twenty amino acids, which may be viewed as consisting of the core part and its extensions. The core part is the KEGG module for conversion of three-carbon compounds from glyceraldehyde-3P to pyruvate, together with the pathways around serine and glycine. This KEGG module is the most conserved one in the KEGG MODULE database and is found in almost all the completely sequenced genomes. The extensions are the pathways containing the reaction modules RM001, RM033, RM032, and RM002 for biosynthesis of branched-chain amino acids (left) and basic amino acids (bottom), and the pathways for biosynthesis of histidine and aromatic amino acids (top right). It is interesting to note that the so-called essential amino acids that cannot be synthesized in human and other organisms generally appear in these extensions. Furthermore, the bottom extension of basic amino acids appears to be most divergent containing multiple pathways for lysine biosynthesis and multiple gene sets for arginine biosynthesis.

[Lysine biosynthesis, DAP aminotransferase pathway, aspartate => lysine (module M00527, complete in this genome)]
Step 1: L-Aspartate => 4-Phospho-L-aspartate. ATP + L-Aspartate <=> ADP + 4-Phospho-L-aspartate (R00480, EC 2.7.2.4). Catalysed by aspartate kinase: GEI7407_0105.
Step 2: 4-Phospho-L-aspartate => L-Aspartate 4-semialdehyde. L-Aspartate 4-semialdehyde + Orthophosphate + NADP+ <=> 4-Phospho-L-aspartate + NADPH + H+ (R02291, EC 1.2.1.11). Catalysed by aspartate-semialdehyde dehydrogenase: GEI7407_0293.
Step 3: L-Aspartate 4-semialdehyde => (2S,4S)-4-Hydroxy-2,3,4,5-tetrahydrodipicolinate. L-Aspartate 4-semialdehyde + Pyruvate <=> (2S,4S)-4-Hydroxy-2,3,4,5-tetrahydrodipicolinate + H2O (R10147, EC 4.3.3.7). Catalysed by 4-hydroxy-tetrahydrodipicolinate synthase: GEI7407_0292.
Step 4: (2S,4S)-4-Hydroxy-2,3,4,5-tetrahydrodipicolinate => 2,3,4,5-Tetrahydrodipicolinate. 2,3,4,5-Tetrahydrodipicolinate + NAD+ + H2O <=> (2S,4S)-4-Hydroxy-2,3,4,5-tetrahydrodipicolinate + NADH + H+ (R04198, EC 1.17.1.8). Catalysed by 4-hydroxy-tetrahydrodipicolinate reductase: GEI7407_2912. Alternatively: 2,3,4,5-Tetrahydrodipicolinate + NADP+ + H2O <=> (2S,4S)-4-Hydroxy-2,3,4,5-tetrahydrodipicolinate + NADPH + H+ (R04199, EC 1.17.1.8). Catalysed by 4-hydroxy-tetrahydrodipicolinate reductase: GEI7407_2912.
Step 5: 2,3,4,5-Tetrahydrodipicolinate => LL-2,6-Diaminoheptanedioate. LL-2,6-Diaminoheptanedioate + 2-Oxoglutarate <=> 2,3,4,5-Tetrahydrodipicolinate + L-Glutamate + H2O (R07613, EC 2.6.1.83). Catalysed by LL-diaminopimelate aminotransferase: GEI7407_1145, GEI7407_1967.
Step 6: LL-2,6-Diaminoheptanedioate <=> meso-2,6-Diaminoheptanedioate (R02735, EC 5.1.1.7). Catalysed by diaminopimelate epimerase: GEI7407_1034.
Step 7: meso-2,6-Diaminoheptanedioate => L-Lysine. meso-2,6-Diaminoheptanedioate <=> L-Lysine + CO2 (R00451, EC 4.1.1.20). Catalysed by diaminopimelate decarboxylase: GEI7407_0506, GEI7407_1755.

[Glycolysis, core module involving three-carbon compounds (module M00002, complete in this genome)]
Step 1: Glycerone phosphate <=> D-Glyceraldehyde 3-phosphate. D-Glyceraldehyde 3-phosphate <=> Glycerone phosphate (R01015, EC 5.3.1.1). Catalysed by triosephosphate isomerase (TIM): GEI7407_2919.
Step 2: D-Glyceraldehyde 3-phosphate <=> 3-Phospho-D-glyceroyl phosphate. D-Glyceraldehyde 3-phosphate + Orthophosphate + NAD+ <=> 3-Phospho-D-glyceroyl phosphate + NADH + H+ (R01061, EC 1.2.1.59). Catalysed by glyceraldehyde-3-phosphate dehydrogenase (NAD(P)+) (phosphorylating): GEI7407_2652. Alternatively: D-Glyceraldehyde 3-phosphate + Orthophosphate + NADP+ <=> 3-Phospho-D-glyceroyl phosphate + NADPH + H+ (R01063, EC 1.2.1.59). Catalysed by glyceraldehyde-3-phosphate dehydrogenase (NAD(P)+) (phosphorylating): GEI7407_2652.
Step 3: 3-Phospho-D-glyceroyl phosphate <=> 3-Phospho-D-glycerate. ATP + 3-Phospho-D-glycerate <=> ADP + 3-Phospho-D-glyceroyl phosphate (R01512, EC 2.7.2.3). Catalysed by phosphoglycerate kinase: GEI7407_3499.
Step 4: 3-Phospho-D-glycerate <=> 2-Phospho-D-glycerate. 2-Phospho-D-glycerate <=> 3-Phospho-D-glycerate (R01518, EC 5.4.2.11, 5.4.2.12). Catalysed by 2,3-bisphosphoglycerate-dependent phosphoglycerate mutase: GEI7407_2459; 2,3-bisphosphoglycerate-independent phosphoglycerate mutase: GEI7407_0571.
Step 5: 2-Phospho-D-glycerate <=> Phosphoenolpyruvate. 2-Phospho-D-glycerate <=> Phosphoenolpyruvate + H2O (R00658, EC 4.2.1.11). Catalysed by enolase 1/2/3: GEI7407_3615.
Step 6: Phosphoenolpyruvate => Pyruvate. Reaction R00200.

[Threonine biosynthesis, aspartate => homoserine => threonine (module M00018, complete in this genome)]
Step 1: L-Aspartate => 4-Phospho-L-aspartate. Reaction R00480 (GEI7407_0105), as in step 1 of module M00527.
Step 2: 4-Phospho-L-aspartate => L-Aspartate 4-semialdehyde. Reaction R02291 (GEI7407_0293), as in step 2 of module M00527.
Step 3: L-Aspartate 4-semialdehyde => L-Homoserine. L-Homoserine + NAD+ <=> L-Aspartate 4-semialdehyde + NADH + H+ (R01773, EC 1.1.1.3). Catalysed by homoserine dehydrogenase: GEI7407_1383. Alternatively: L-Homoserine + NADP+ <=> L-Aspartate 4-semialdehyde + NADPH + H+ (R01775, EC 1.1.1.3). Catalysed by homoserine dehydrogenase: GEI7407_1383.
Step 4: L-Homoserine => O-Phospho-L-homoserine. ATP + L-Homoserine <=> ADP + O-Phospho-L-homoserine (R01771, EC 2.7.1.39). Catalysed by homoserine kinase: GEI7407_2622.
Step 5: O-Phospho-L-homoserine => L-Threonine. O-Phospho-L-homoserine + H2O <=> L-Threonine + Orthophosphate (R01466, EC 4.2.3.1). Catalysed by threonine synthase: GEI7407_2878, GEI7407_3536.

[Ornithine biosynthesis, glutamate => ornithine (module M00028, complete in this genome)]
Step 1: L-Glutamate => N-Acetyl-L-glutamate. Acetyl-CoA + L-Glutamate <=> CoA + N-Acetyl-L-glutamate (R00259, EC 2.3.1.1). Catalysed by glutamate N-acetyltransferase / amino-acid N-acetyltransferase: GEI7407_3528.
Step 2: N-Acetyl-L-glutamate => N-Acetyl-L-glutamate 5-phosphate. ATP + N-Acetyl-L-glutamate <=> ADP + N-Acetyl-L-glutamate 5-phosphate (R02649, EC 2.7.2.8). Catalysed by acetylglutamate kinase: GEI7407_3269.
Step 3: N-Acetyl-L-glutamate 5-phosphate => N-Acetyl-L-glutamate 5-semialdehyde. N-Acetyl-L-glutamate 5-semialdehyde + Orthophosphate + NADP+ <=> N-Acetyl-L-glutamate 5-phosphate + NADPH + H+ (R03443, EC 1.2.1.38). Catalysed by N-acetyl-gamma-glutamyl-phosphate reductase: GEI7407_0878.
Step 4: N-Acetyl-L-glutamate 5-semialdehyde => N-Acetylornithine. N-Acetylornithine + 2-Oxoglutarate <=> N-Acetyl-L-glutamate 5-semialdehyde + L-Glutamate (R02283, EC 2.6.1.11). Catalysed by acetylornithine/N-succinyldiaminopimelate aminotransferase: GEI7407_3236.
Step 5: N-Acetylornithine => L-Ornithine. N-Acetylornithine + L-Glutamate <=> L-Ornithine + N-Acetyl-L-glutamate (R02282, EC 2.3.1.35). Catalysed by glutamate N-acetyltransferase / amino-acid N-acetyltransferase: GEI7407_3528.

[Pentose phosphate pathway, non-oxidative phase, fructose-6P => ribose-5P (module M00007, complete in this genome)]
Step 1: D-Fructose 6-phosphate + D-Glyceraldehyde 3-phosphate <=> D-Erythrose 4-phosphate + D-Xylulose 5-phosphate (R01067, EC 2.2.1.1). Catalysed by transketolase: GEI7407_2976.
Step 2: D-Erythrose 4-phosphate + D-Fructose 6-phosphate <=> Sedoheptulose 7-phosphate + D-Glyceraldehyde 3-phosphate. Sedoheptulose 7-phosphate + D-Glyceraldehyde 3-phosphate <=> D-Erythrose 4-phosphate + D-Fructose 6-phosphate (R08575, EC 2.2.1.2). Catalysed by transaldolase: GEI7407_0477, GEI7407_0729.
Step 3: Sedoheptulose 7-phosphate + D-Glyceraldehyde 3-phosphate <=> D-Ribose 5-phosphate + D-Xylulose 5-phosphate (R01641, EC 2.2.1.1). Catalysed by transketolase: GEI7407_2976.
Step 4: D-Xylulose 5-phosphate <=> D-Ribulose 5-phosphate. D-Ribulose 5-phosphate <=> D-Xylulose 5-phosphate (R01529, EC 5.1.3.1). Catalysed by ribulose-phosphate 3-epimerase: GEI7407_1295.
Step 5: D-Ribulose 5-phosphate <=> D-Ribose 5-phosphate. D-Ribose 5-phosphate <=> D-Ribulose 5-phosphate (R01056, EC 5.3.1.6). Catalysed by ribose 5-phosphate isomerase A: GEI7407_3136.

[Tryptophan biosynthesis, chorismate => tryptophan (module M00023, complete in this genome)]
Step 1: Chorismate => Anthranilate. Chorismate + Ammonia <=> Anthranilate + Pyruvate + H2O (R00985, EC 4.1.3.27). Catalysed by anthranilate synthase component I: GEI7407_3661. Alternatively: Chorismate + L-Glutamine <=> Anthranilate + Pyruvate + L-Glutamate (R00986, EC 4.1.3.27). Catalysed by anthranilate synthase component I: GEI7407_3661.
Step 2: Anthranilate => N-(5-Phospho-D-ribosyl)anthranilate. N-(5-Phospho-D-ribosyl)anthranilate + Diphosphate <=> Anthranilate + 5-Phospho-alpha-D-ribose 1-diphosphate (R01073, EC 2.4.2.18). Catalysed by anthranilate phosphoribosyltransferase: GEI7407_3787.
Step 3: N-(5-Phospho-D-ribosyl)anthranilate => 1-(2-Carboxyphenylamino)-1-deoxy-D-ribulose 5-phosphate. Reaction R03509.
Step 4: 1-(2-Carboxyphenylamino)-1-deoxy-D-ribulose 5-phosphate => Indoleglycerol phosphate. Reaction R03508.
Step 5: Indoleglycerol phosphate => L-Tryptophan. L-Serine + Indoleglycerol phosphate <=> L-Tryptophan + D-Glyceraldehyde 3-phosphate + H2O (R02722, EC 4.2.1.20). Catalysed by tryptophan synthase alpha chain: GEI7407_0597; tryptophan synthase beta chain: GEI7407_0991.

[Citrate cycle, first carbon oxidation, oxaloacetate => 2-oxoglutarate (module M00010, complete in this genome)]
Step 1: Oxaloacetate + Acetyl-CoA => Citrate. Citrate + CoA <=> Acetyl-CoA + H2O + Oxaloacetate (R00351, EC 2.3.3.1, 2.3.3.5). Catalysed by citrate synthase: GEI7407_0053.
Step 2: Citrate => Isocitrate. Citrate <=> cis-Aconitate + H2O (R01325, EC 4.2.1.3). Catalysed by aconitate hydratase 2 / 2-methylisocitrate dehydratase: GEI7407_1498. Then: Isocitrate <=> cis-Aconitate + H2O (R01900, EC 4.2.1.3). Catalysed by aconitate hydratase 2 / 2-methylisocitrate dehydratase: GEI7407_1498. Alternatively: Citrate <=> Isocitrate (R01324, EC 4.2.1.3). Catalysed by aconitate hydratase 2 / 2-methylisocitrate dehydratase: GEI7407_1498.
Step 3: Isocitrate => 2-Oxoglutarate. Isocitrate + NADP+ <=> Oxalosuccinate + NADPH + H+ (R01899, EC 1.1.1.42). Catalysed by isocitrate dehydrogenase: GEI7407_0819. Then: Oxalosuccinate <=> 2-Oxoglutarate + CO2 (R00268, EC 1.1.1.42). Catalysed by isocitrate dehydrogenase: GEI7407_0819. Alternatively: Isocitrate + NADP+ <=> 2-Oxoglutarate + CO2 + NADPH + H+ (R00267, EC 1.1.1.42). Catalysed by isocitrate dehydrogenase: GEI7407_0819.

[Proline biosynthesis, glutamate => proline (module M00015, complete in this genome)]
Step 1: L-Glutamate => L-Glutamyl 5-phosphate. ATP + L-Glutamate <=> ADP + L-Glutamyl 5-phosphate (R00239, EC 2.7.2.11). Catalysed by glutamate 5-kinase: GEI7407_3650.
Step 2: L-Glutamyl 5-phosphate => L-Glutamate 5-semialdehyde. L-Glutamate 5-semialdehyde + Orthophosphate + NADP+ <=> L-Glutamyl 5-phosphate + NADPH + H+ (R03313, EC 1.2.1.41). Catalysed by glutamate-5-semialdehyde dehydrogenase: GEI7407_0447, GEI7407_1647.
Step 3: L-Glutamate 5-semialdehyde => (S)-1-Pyrroline-5-carboxylate. L-Glutamate 5-semialdehyde <=> (S)-1-Pyrroline-5-carboxylate + H2O (R03314). Non-enzymatic.
Step 4: (S)-1-Pyrroline-5-carboxylate => L-Proline. L-Proline + NADP+ <=> (S)-1-Pyrroline-5-carboxylate + NADPH + H+ (R01251, EC 1.5.1.2). Catalysed by pyrroline-5-carboxylate reductase: GEI7407_0937.

[Isoleucine biosynthesis, threonine => 2-oxobutanoate => isoleucine (module M00570, complete in this genome)]
Step 1: L-Threonine => 2-Oxobutanoate. L-Threonine <=> 2-Oxobutanoate + Ammonia (R00996, EC 4.3.1.19). Catalysed by threonine dehydratase: GEI7407_3191.
Step 2: 2-Oxobutanoate => (S)-2-Aceto-2-hydroxybutanoate. Pyruvate + 2-Oxobutanoate <=> (S)-2-Aceto-2-hydroxybutanoate + CO2 (R08648, EC 2.2.1.6). Catalysed by acetolactate synthase I/II/III large subunit: GEI7407_1261, GEI7407_3226; acetolactate synthase I/III small subunit: GEI7407_1127.
Step 3: (S)-2-Aceto-2-hydroxybutanoate => (R)-3-Hydroxy-3-methyl-2-oxopentanoate. Reaction R05069.
Step 4: (R)-3-Hydroxy-3-methyl-2-oxopentanoate => (R)-2,3-Dihydroxy-3-methylpentanoate. Reaction R05068.
Step 5: (R)-2,3-Dihydroxy-3-methylpentanoate => (S)-3-Methyl-2-oxopentanoic acid. Reaction R05070.
Step 6: (S)-3-Methyl-2-oxopentanoic acid <=> L-Isoleucine. L-Isoleucine + 2-Oxoglutarate <=> (S)-3-Methyl-2-oxopentanoic acid + L-Glutamate (R02199, EC 2.6.1.42). Catalysed by branched-chain amino acid aminotransferase: GEI7407_2675, GEI7407_3019.

[Arginine biosynthesis, ornithine => arginine (module M00844, complete in this genome)]
Step 1: Carbamoyl phosphate + L-Ornithine => L-Citrulline. Carbamoyl phosphate + L-Ornithine <=> Orthophosphate + L-Citrulline (R01398, EC 2.1.3.3). Catalysed by ornithine carbamoyltransferase: GEI7407_3129.
Step 2: L-Citrulline + L-Aspartate => N-(L-Arginino)succinate. ATP + L-Citrulline + L-Aspartate <=> AMP + Diphosphate + N-(L-Arginino)succinate (R01954, EC 6.3.4.5). Catalysed by argininosuccinate synthase: GEI7407_2510.
Step 3: N-(L-Arginino)succinate => L-Arginine + Fumarate. N-(L-Arginino)succinate <=> Fumarate + L-Arginine (R01086, EC 4.3.2.1). Catalysed by argininosuccinate lyase: GEI7407_3495.

[Cysteine biosynthesis, serine => cysteine (module M00021, complete in this genome)]
Step 1: L-Serine => O-Acetyl-L-serine. L-Serine + Acetyl-CoA <=> O-Acetyl-L-serine + CoA (R00586, EC 2.3.1.30). Catalysed by serine O-acetyltransferase: GEI7407_0883, GEI7407_2041.
Step 2: O-Acetyl-L-serine + Hydrogen sulfide => L-Cysteine. O-Acetyl-L-serine + Hydrogen sulfide <=> L-Cysteine + Acetate (R00897, EC 2.5.1.47). Catalysed by cysteine synthase: GEI7407_3067, GEI7407_3378.

[Formaldehyde assimilation, ribulose monophosphate pathway (module M00345, partly present)]
Step 1: D-Ribulose 5-phosphate + Formaldehyde <=> D-arabino-Hex-3-ulose 6-phosphate. Reaction R05338.
Step 2: D-arabino-Hex-3-ulose 6-phosphate <=> D-Fructose 6-phosphate. Reaction R05339.
Step 3: D-Fructose 6-phosphate <=> D-Fructose 1,6-bisphosphate. ATP + D-Fructose 6-phosphate <=> ADP + D-Fructose 1,6-bisphosphate (R00756, EC 2.7.1.11). Catalysed by ATP-dependent phosphofructokinase / diphosphate-dependent phosphofructokinase: GEI7407_2097.
Step 4: D-Fructose 1,6-bisphosphate <=> D-Glyceraldehyde 3-phosphate. D-Fructose 1,6-bisphosphate <=> Glycerone phosphate + D-Glyceraldehyde 3-phosphate (R01068, EC 4.1.2.13). Catalysed by fructose-bisphosphate aldolase, class II: GEI7407_1229.

[Further reactions]
* Pyruvate => (S)-2-Acetolactate. (S)-2-Acetolactate + CO2 <=> 2 Pyruvate (R00226, EC 2.2.1.6). Catalysed by acetolactate synthase I/II/III large subunit: GEI7407_1261, GEI7407_3226; acetolactate synthase I/III small subunit: GEI7407_1127.
* 3-Methyl-2-oxobutanoic acid <=> L-Valine. L-Valine + 2-Oxoglutarate <=> 3-Methyl-2-oxobutanoic acid + L-Glutamate (R01214, EC 2.6.1.42). Catalysed by branched-chain amino acid aminotransferase: GEI7407_2675, GEI7407_3019.
* N-Succinyl-2-L-amino-6-oxoheptanedioate => N-Succinyl-LL-2,6-diaminoheptanedioate. N-Succinyl-LL-2,6-diaminoheptanedioate + 2-Oxoglutarate <=> N-Succinyl-2-L-amino-6-oxoheptanedioate + L-Glutamate (R04475, EC 2.6.1.17). Catalysed by acetylornithine/N-succinyldiaminopimelate aminotransferase: GEI7407_3236.
* L-Homocysteine => L-Methionine. 5-Methyltetrahydrofolate + L-Homocysteine <=> Tetrahydrofolate + L-Methionine (R00946, EC 2.1.1.13). Catalysed by 5-methyltetrahydrofolate--homocysteine methyltransferase: GEI7407_0887.
* Shikimate => Shikimate 3-phosphate. ATP + Shikimate <=> ADP + Shikimate 3-phosphate (R02412, EC 2.7.1.71). Catalysed by shikimate kinase: GEI7407_3268.
* L-Methionine => S-Adenosyl-L-methionine. Orthophosphate + Diphosphate + S-Adenosyl-L-methionine <=> ATP + L-Methionine + H2O (R00177, EC 2.5.1.6). Catalysed by S-adenosylmethionine synthetase: GEI7407_1122.
* (R)-2-Methylmalate => 2-Methylmaleate. (R)-2-Methylmalate <=> 2-Methylmaleate + H2O (R03896, EC 4.2.1.35). Catalysed by 3-isopropylmalate/(R)-2-methylmalate dehydratase large subunit: GEI7407_2637.
* 2-Methylmaleate => D-erythro-3-Methylmalate. 2-Methylmaleate + H2O <=> D-erythro-3-Methylmalate (R03898, EC 4.2.1.35). Catalysed by 3-isopropylmalate/(R)-2-methylmalate dehydratase large subunit: GEI7407_2637.
* 3-Phospho-D-glycerate <=> 3-Phosphonooxypyruvate. 3-Phospho-D-glycerate + NAD+ <=> 3-Phosphonooxypyruvate + NADH + H+ (R01513, EC 1.1.1.95). Catalysed by D-3-phosphoglycerate dehydrogenase / 2-oxoglutarate reductase: GEI7407_0632.
* Phenylpyruvate => L-Phenylalanine. L-Phenylalanine + 2-Oxoglutarate <=> Phenylpyruvate + L-Glutamate (R00694, EC 2.6.1.1, 2.6.1.9). Catalysed by aspartate aminotransferase: GEI7407_3704; histidinol-phosphate aminotransferase: GEI7407_0424.
* 3-(4-Hydroxyphenyl)pyruvate => L-Tyrosine. L-Tyrosine + 2-Oxoglutarate <=> 3-(4-Hydroxyphenyl)pyruvate + L-Glutamate (R00734, EC 2.6.1.1, 2.6.1.9). Catalysed by aspartate aminotransferase: GEI7407_3704; histidinol-phosphate aminotransferase: GEI7407_0424.
* D-erythro-1-(Imidazol-4-yl)glycerol 3-phosphate => 3-(Imidazol-4-yl)-2-oxopropyl phosphate. D-erythro-1-(Imidazol-4-yl)glycerol 3-phosphate <=> 3-(Imidazol-4-yl)-2-oxopropyl phosphate + H2O (R03457, EC 4.2.1.19). Catalysed by imidazoleglycerol-phosphate dehydratase: GEI7407_0919.
* 3-(Imidazol-4-yl)-2-oxopropyl phosphate => L-Histidinol phosphate. L-Histidinol phosphate + 2-Oxoglutarate <=> 3-(Imidazol-4-yl)-2-oxopropyl phosphate + L-Glutamate (R03243, EC 2.6.1.9). Catalysed by histidinol-phosphate aminotransferase: GEI7407_0424.
* L-Aspartate 4-semialdehyde => L-2,4-Diaminobutanoate. L-Glutamate + L-Aspartate 4-semialdehyde <=> 2-Oxoglutarate + L-2,4-Diaminobutanoate (R06977, EC 2.6.1.76). Catalysed by diaminobutyrate-2-oxoglutarate transaminase: GEI7407_1797.
* 3-Methyl-2-oxobutanoic acid => alpha-Isopropylmalate. alpha-Isopropylmalate + CoA <=> Acetyl-CoA + 3-Methyl-2-oxobutanoic acid + H2O (R01213, EC 2.3.3.13). Catalysed by 2-isopropylmalate synthase: GEI7407_1507.
* alpha-Isopropylmalate => (2R,3S)-3-Isopropylmalate. (2R,3S)-3-Isopropylmalate <=> alpha-Isopropylmalate (R10170, EC 4.2.1.33). Catalysed by 3-isopropylmalate/(R)-2-methylmalate dehydratase large subunit: GEI7407_2637.
* L-Aspartate <=> Oxaloacetate. L-Aspartate + 2-Oxoglutarate <=> Oxaloacetate + L-Glutamate (R00355, EC 2.6.1.1). Catalysed by aspartate aminotransferase: GEI7407_3704.
* L-Glutamate => L-Glutamine. ATP + L-Glutamate + Ammonia <=> ADP + Orthophosphate + L-Glutamine (R00253, EC 6.3.1.2). Catalysed by glutamine synthetase: GEI7407_1575.
* Glycine <=> L-Serine. 5,10-Methylenetetrahydrofolate + Glycine + H2O <=> Tetrahydrofolate + L-Serine (R00945, EC 2.1.2.1). Catalysed by glycine hydroxymethyltransferase: GEI7407_0006.
* L-Serine => Pyruvate. L-Serine <=> Pyruvate + Ammonia (R00220, EC 4.3.1.19). Catalysed by threonine dehydratase: GEI7407_3191.
* (S)-1-Pyrroline-5-carboxylate => L-Proline. L-Proline + NAD+ <=> (S)-1-Pyrroline-5-carboxylate + NADH + H+ (R01248, EC 1.5.1.2). Catalysed by pyrroline-5-carboxylate reductase: GEI7407_0937.
* O-Phospho-L-serine => L-Cysteine. O-Phospho-L-serine + Hydrogen sulfide <=> L-Cysteine + Orthophosphate (R07274, EC 2.5.1.47). Catalysed by cysteine synthase: GEI7407_3067, GEI7407_3378.
* L-Leucine <=> 4-Methyl-2-oxopentanoate. L-Leucine + 2-Oxoglutarate <=> 4-Methyl-2-oxopentanoate + L-Glutamate (R01090, EC 2.6.1.42). Catalysed by branched-chain amino acid aminotransferase: GEI7407_2675, GEI7407_3019.

[Modules complete in this genome]
* Lysine biosynthesis, DAP aminotransferase pathway, aspartate => lysine (M00527)
* Valine/isoleucine biosynthesis, pyruvate => valine / 2-oxobutanoate => isoleucine (M00019)
* Cysteine biosynthesis, serine => cysteine (M00021)
* Tryptophan biosynthesis, chorismate => tryptophan (M00023)
* Ornithine biosynthesis, glutamate => ornithine (M00028)
* Citrate cycle, first carbon oxidation, oxaloacetate => 2-oxoglutarate (M00010)
* Glycolysis, core module involving three-carbon compounds (M00002)
* Pentose phosphate pathway, non-oxidative phase, fructose-6P => ribose-5P (M00007)
* Proline biosynthesis, glutamate => proline (M00015)
* Threonine biosynthesis, aspartate => homoserine => threonine (M00018)
* Isoleucine biosynthesis, threonine => 2-oxobutanoate => isoleucine (M00570)
* Leucine biosynthesis, 2-oxoisovalerate => 2-oxoisocaproate (M00432)
* Arginine biosynthesis, ornithine => arginine (M00844)
